Reactions with no subsystem in Blautia producta (part 2 of 2)
Subsystem of 33035.0 (lanl/friendlyNets), a genome-scale metabolic model of Blautia producta. It holds 272 reactions and 256 genes.

132. Maltodextrin glucosidase (maltotetraose) (rxn08933_c0)
   H2O + Maltotetraose <-> D-Glucose + Amylotriose  (cytosol)
   Genes: WP_130180417.1 or WP_130179817.1

133. Maltodextrin glucosidase (maltoheptaose) (rxn08936_c0)
   Maltoheptaose + H2O <-> D-Glucose + Maltohexaose  (cytosol)
   Genes: WP_130180417.1 or WP_130179817.1

134. Amylomaltase (maltohexaose) (rxn08129_c0), EC 2.4.1.25
   Maltose + Maltohexaose <-> D-Glucose + Maltoheptaose  (cytosol)
   Genes: WP_130181270.1 or WP_115623226.1

135. Maltodextrin phosphorylase (maltohexaose) (rxn08942_c0)
   Phosphate + Maltohexaose <-> Glucose-1-phosphate + Maltopentaose  (cytosol)
   Genes: WP_115623899.1

136. Maltodextrin phosphorylase (maltopentaose) (rxn08941_c0)
   Phosphate + Maltopentaose <-> Glucose-1-phosphate + Maltotetraose  (cytosol)
   Genes: WP_115623899.1

137. 1,4-alpha-glucan-branching enzyme (rxn05740_c0)
   Phosphate + Glycogen <-> Glucose-1-phosphate + glycogen(n-1)  (cytosol)
   Genes: WP_115623899.1

138. glycogen synthase (ADPGlc) (rxn08615_c0), EC 2.4.1.21
   glycogen(n-1) + ADPglucose <-> Glycogen + ADP  (cytosol)
   Genes: WP_130182304.1

139. CDP-diacylglycerol synthetase (n-C14:1) (rxn08308_c0), EC 2.7.7.41
   1,2-ditetradec-7-enoyl-sn-glycerol 3-phosphate + CTP -> CDP-1,2-ditetradec-7-enoylglycerol + PPi + H+  (cytosol)
   Genes: WP_130182196.1

140. O3-acetyl-L-serine:thiosulfate 2-amino-2-carboxyethyltransferase (reducing, L-cysteine-forming) (rxn05733_c0), EC 2.5.1.47, 2.5.1.49
   H2S2O3 + O-Acetyl-L-serine + trdrd -> Sulfite + L-Cysteine + Acetate + H+ + trdox  (cytosol)
   Genes: WP_130180106.1 or WP_018594965.1

141. citrate oxaloacetate-lyase (forming acetate from the pro-S carboxymethyl group of citrate) (rxn00265_c0), EC 4.1.3.6
   Citrate <-> Acetate + Oxaloacetate  (cytosol)
   Genes: WP_115625349.1 or WP_018594829.1 or WP_018594827.1

142. NADH dehydrogenase (menaquinone-8 & 0 protons) (rxn08971_c0), EC 1.6.5.3
   Menaquinone 8 + NADH + H+ -> Menaquinol 8 + NAD  (cytosol)
   Genes: WP_018592967.1

143. 7-methyl-3-hydroxy-octanoyl-ACP hydro-lyase (rxn05390_c0), EC 4.2.1.0
   7-methyl-3-hydroxy-octanoyl-ACP <-> 7-methyl-trans-oct-2-enoyl-ACP + H2O  (cytosol)
   Genes: WP_018596565.1

144. NAD kinase (dTTP) (rxn10060_c0), EC 2.7.1.23
   TTP + NAD -> dTDP + NADP + H+  (cytosol)
   Genes: WP_018596508.1

145. methionyl aminopeptidase (rxn12638_c0)
   gly-pro-L + H2O -> Glycine + L-Proline  (cytosol)
   Genes: WP_130180619.1 or WP_029469919.1 or WP_130180595.1

146. FACOAL150(anteiso) (rxn05248_c0), EC 6.2.1.3
   fa4 + ATP + CoA -> fa4coa + PPi + AMP  (cytosol)
   Genes: WP_130181999.1 or WP_130180842.1

147. isotetradecanoyl-phosphatidate cytidylyltransferase (rxn10222_c0), EC 2.7.7.41
   1,2-diisotetradecanoyl-sn-glycerol 3-phosphate + CTP -> PPi + H+ + CDP-1,2-diisotetradecanoylglycerol  (cytosol)
   Genes: WP_130182196.1

148. lactate oxidation (rxn08792_c0), EC 1.1.2.3
   L-Lactate + Ubiquinone-8 -> Ubiquinol-8 + Pyruvate  (cytosol)
   Genes: WP_018597889.1 or WP_018595170.1 or WP_205730550.1

149. UTP:pyruvate 2-O-phosphotransferase (rxn00460_c0), EC 2.7.1.40
   UTP + Pyruvate -> UDP + Phosphoenolpyruvate + H+  (cytosol)
   Genes: WP_018596297.1

150. pyruvate ferredoxin oxidoreductase (rxn05938_c0), EC 1.2.7.1
   Reducedferredoxin + CO2 + Acetyl-CoA + H+ <-> Oxidizedferredoxin + CoA + Pyruvate  (cytosol)
   Genes: WP_029470336.1 or WP_130180343.1 or WP_130182405.1 or WP_205730565.1 or WP_029470336.1 or WP_205730565.1

151. CTP:pyruvate 2-O-phosphotransferase (rxn00411_c0), EC 2.7.1.40
   Pyruvate + CTP -> Phosphoenolpyruvate + H+ + CDP  (cytosol)
   Genes: WP_018596297.1

152. pyruvate carboxylase (rxn11274_c0)
   H2O + ATP + CO2 + Pyruvate -> ADP + Phosphate + Oxaloacetate + 2 H+  (cytosol)

153. 2-oxoglutarate synthase (rev) (rxn05939_c0), EC 1.2.7.3
   Succinyl-CoA + CO2 + H+ + Reducedferredoxin <-> CoA + 2-Oxoglutarate + Oxidizedferredoxin  (cytosol)
   Genes: WP_130182654.1

154. 3-(indol-3-yl)pyruvate:ferredoxin oxidoreductase (decarboxylating,CoA-indole-acetylating) (rxn07193_c0), EC 1.2.7.8
   Indolepyruvate + CoA + Oxidizedferredoxin <-> S-2-(Indol-3-yl)acetyl-CoA + CO2 + Reducedferredoxin  (cytosol)
   Genes: WP_018597737.1 or WP_130180508.1

155. isoheptadecanoyl-lipoteichoic acid synthesis (n=24), linked, unsubstituted (rxn10292_c0), EC 2.7.8.12
   Diglucosyl-1,2 diisoheptadecanoylglycerol + 24 CDPglycerol <-> Isoheptadecanoyllipoteichoic acid (n=24), linked, unsubstituted + 24 CMP + 24 H+  (cytosol)
   Genes: WP_130182475.1 or WP_130182483.1

156. isoheptadecanoyl-lipoteichoic acid synthesis (n=24), unlinked, D-alanine substituted (rxn10319_c0)
   24 ATP + 24 D-Alanine + Isoheptadecanoyllipoteichoic acid (n=24), linked, unsubstituted -> Isoheptadecanoyllipoteichoic acid (n=24), linked, D-alanine substituted + 24 PPi + 24 AMP + 48 H+  (cytosol)
   Genes: WP_130179896.1

157. Undecaprenyl-diphospho-N-acetylmuramoyl-(N-acetylglucosamine)- (rxn03406_c0), EC 6.3.1.2
   Undecaprenyl-diphospho-N-acetylmuramoyl-(N-acetylglucosamine)-L-alanyl-D-glutamyl-L-lysyl-D-alanyl-D-alanine + ATP + NH3 -> Undecaprenyl-diphospho-N-acetylmuramoyl-(N-acetylglucosamine)-L-alanyl-D-glutaminyl-L-lysyl-D-alanyl-D-alanine + ADP + Phosphate + H+  (cytosol)
   Genes: WP_130180087.1 or WP_130180299.1

158. guanylate kinase (GMP:dATP) (rxn09562_c0)
   H+ + dATP + GMP <-> GDP + dADP  (cytosol)
   Genes: WP_130181687.1

159. 6-methyl-3-hydroxy-octanoyl-ACP hydro-lyase (rxn05365_c0), EC 4.2.1.0
   6-methyl-3-hydroxy-octanoyl-ACP <-> 6-methyl-trans-oct-2-enoyl-ACP + H2O  (cytosol)
   Genes: WP_018596565.1

160. Isomaltose 6-alpha-D-glucanohydrolase (rxn01259_c0), EC 3.2.1.10
   Brachiose + H2O -> 2 D-Glucose  (cytosol)
   Genes: WP_130180417.1 or WP_130179817.1

161. RNA transcription (rxn13784_c0)
   -> RNA transcription  (cytosol)
   Genes: (WP_103731424.1 or WP_130179598.1) and WP_130180377.1 and WP_018597464.1 and (WP_130180295.1 or WP_130182124.1 or WP_073106878.1) and WP_018595063.1 and (WP_103731424.1 or WP_130179598.1) and WP_130181239.1

162. murein D,D-carboxypeptidase (murein5p4p) (periplasm) (rxn08893_c0), EC 3.4.16.4
   two linked disacharide pentapeptide and tetrapeptide murein units (uncrosslinked, middle of chain) + H2O <-> D-Alanine + two linked disacharide tetrapeptide murein units (uncrosslinked, middle of chain)  (cytosol)
   Genes: WP_243125982.1 or WP_130180689.1 or WP_130181849.1 or WP_130182493.1 or WP_018597606.1 or WP_243125954.1 or WP_130180290.1 or WP_033144052.1 or WP_130181749.1

163. myristoyl-lipoteichoic acid synthesis (n=24), unlinked, D-alanine substituted (rxn10317_c0)
   24 D-Alanine + Myristoyllipoteichoic acid (n=24), linked, unsubstituted + 24 ATP -> Myristoyllipoteichoic acid (n=24), linked, D-alanine substituted + 24 PPi + 24 AMP + 50 H+  (cytosol)
   Genes: WP_130179896.1

164. isopentadecanoyl-lipoteichoic acid synthesis (n=24), unlinked, D-alanine substituted (rxn10322_c0)
   Isopentadecanoyllipoteichoic acid (n=24), linked, unsubstituted + 24 ATP + 24 D-Alanine -> Isopentadecanoyllipoteichoic acid (n=24), linked, D-alanine substituted + 24 PPi + 24 AMP + 48 H+  (cytosol)
   Genes: WP_130179896.1

165. isotetradecanoyl-lipoteichoic acid synthesis (n=24), unlinked, D-alanine substituted (rxn10321_c0)
   Isotetradecanoyllipoteichoic acid (n=24), linked, unsubstituted + 24 ATP + 24 D-Alanine -> Isotetradecanoyllipoteichoic acid (n=24), linked, D-alanine substituted + 24 PPi + 24 AMP + 48 H+  (cytosol)
   Genes: WP_130179896.1

166. palmitoyl-lipoteichoic acid synthesis (n=24), unlinked, D-alanine substituted (rxn10316_c0)
   Palmitoyllipoteichoic acid (n=24), linked, unsubstituted + 24 ATP + 24 D-Alanine -> Palmitoyllipoteichoic acid (n=24), linked, D-alanine substituted + 24 PPi + 24 AMP + 48 H+  (cytosol)
   Genes: WP_130179896.1

167. anteisopentadecanoyl-lipoteichoic acid synthesis (n=24), unlinked, D-alanine substituted (rxn10323_c0)
   Anteisopentadecanoyllipoteichoic acid (n=24), linked, unsubstituted + 24 ATP + 24 D-Alanine -> Anteisopentadecanoyllipoteichoic acid (n=24), linked, D-alanine substituted + 24 PPi + 24 AMP + 47 H+  (cytosol)
   Genes: WP_130179896.1

168. D-alanine-poly(phosphoribitol) ligase (rxn10191_c0), EC 6.1.1.13
   45 ATP + 45 D-Alanine + Prenol-45n teichoic acid -> Prenol-45n teichoic acid-alanine substituted + 45 PPi + 45 AMP + 90 H+  (cytosol)
   Genes: WP_130179895.1 and WP_130179896.1 and WP_018593057.1 and WP_130179894.1

169. murein D,D-carboxypeptidase (murein5px4p) (periplasm) (rxn08890_c0), EC 3.4.16.4
   two disacharide linked murein units, pentapeptide crosslinked tetrapeptide (A2pm->D-ala) (middle of chain) + H2O <-> D-Alanine + two disacharide linked murein units, tetrapeptide corsslinked tetrapeptide (A2pm->D-ala) (middle of chain)  (cytosol)
   Genes: WP_243125982.1 or WP_130180689.1 or WP_130181849.1 or WP_130182493.1 or WP_018597606.1 or WP_243125954.1 or WP_130180290.1 or WP_033144052.1 or WP_130181749.1

170. anteisoheptadecanoyl-lipoteichoic acid synthesis (n=24), unlinked, D-alanine substituted (rxn10320_c0)
   24 ATP + 24 D-Alanine + Anteisoheptadecanoyllipoteichoic acid (n=24), linked, unsubstituted -> Anteisoheptadecanoyllipoteichoic acid (n=24), linked, D-alanine substituted + 24 PPi + 24 AMP + 48 H+  (cytosol)
   Genes: WP_130179896.1

171. stearoyl-lipoteichoic acid synthesis (n=24), unlinked, D-alanine substituted (rxn10318_c0)
   24 ATP + 24 D-Alanine + Stearoyllipoteichoic acid (n=24), linked, unsubstituted -> Stearoyllipoteichoic acid (n=24), linked, D-alanine substituted + 24 PPi + 24 AMP + 48 H+  (cytosol)
   Genes: WP_130179896.1

172. murein D,D-endopeptidase (murein4px4p) (periplasm) (rxn08895_c0)
   two disacharide linked murein units, tetrapeptide corsslinked tetrapeptide (A2pm->D-ala) (middle of chain) + H2O <-> two linked disacharide tetrapeptide murein units (uncrosslinked, middle of chain)  (cytosol)
   Genes: WP_243125982.1 or WP_130180689.1 or WP_130181849.1 or WP_130182493.1 or WP_018597606.1 or WP_243125954.1 or WP_130180290.1 or WP_033144052.1 or WP_130181749.1

173. 3-hydroxyacyl-[acyl-carrier-protein] dehydratase (n-C18:1) (rxn07980_c0), EC 4.2.1.61
   (R)-3-hydroxy-cis-vacc-11-enoyl-[acyl-carrier protein] <-> trans-3-cis-11-vacceoyl-[acyl-carrier protein] + H2O  (cytosol)
   Genes: WP_018596565.1

174. CDP-diacylglycerol synthetase (n-C12:0) (rxn08306_c0), EC 2.7.7.41
   1,2-didodecanoyl-sn-glycerol 3-phosphate + CTP -> CDP-1,2-didodecanoylglycerol + PPi + H+  (cytosol)
   Genes: WP_130182196.1

175. aldehyde dehydrogenase (aminoacetaldehyde, NAD) (rxn05735_c0)
   Aminoacetaldehyde + H2O + NAD -> NADH + Glycine + 2 H+  (cytosol)
   Genes: WP_130181394.1

176. Acetyl-CoA:maltose O-acetyltransferase (rxn01133_c0), EC 2.3.1.79
   Acetyl-CoA + Maltose -> Acetyl-maltose + CoA  (cytosol)
   Genes: WP_130183081.1

177. aminopeptidase (rxn12643_c0), EC 3.4.13.18
   Ala-Leu + H2O -> L-Alanine + L-Leucine  (cytosol)
   Genes: WP_130180619.1 or WP_029469919.1 or WP_130180595.1

178. isotetradecanoyl-lipoteichoic acid synthesis (n=24), linked, unsubstituted (rxn10294_c0), EC 2.7.8.12
   Diglucosyl-1,2 diisotetradecanoylglycerol + 24 CDPglycerol <-> 24 CMP + 24 H+ + Isotetradecanoyllipoteichoic acid (n=24), linked, unsubstituted  (cytosol)
   Genes: WP_130182475.1 or WP_130182483.1

179. FACOAL170(anteiso) (rxn05251_c0), EC 6.2.1.3
   fa12 + ATP + CoA -> fa12coa + PPi + AMP  (cytosol)
   Genes: WP_130181999.1 or WP_130180842.1

180. Protein biosynthesis (rxn13782_c0)
   -> Protein biosynthesis  (cytosol)
   Genes: (WP_130181447.1 and (WP_130179745.1 or WP_243126004.1 or WP_243126009.1) and WP_130180201.1 and WP_018598532.1 and WP_018593519.1 and WP_033139964.1 and WP_018597896.1 and WP_018598162.1 and WP_018597911.1 and WP_018597909.1 and WP_029469379.1 and WP_004222305.1 and WP_018597906.1 and WP_018594210.1 and (WP_130180763.1 or WP_130182447.1) and WP_018595060.1 and WP_018595671.1 and (WP_130180298.1 or WP_130181448.1) and WP_018597900.1 and WP_018597460.1 and WP_018594211.1 and WP_018597897.1 and WP_018597892.1 and WP_130180297.1 and WP_018595672.1 and WP_018597893.1 and WP_130180570.1 and WP_130181993.1 and WP_130181457.1 and WP_018597903.1 and WP_130180296.1 and WP_018594812.1 and WP_018598527.1 and WP_029469761.1 and WP_018597895.1 and WP_029471579.1 and WP_018597905.1 and WP_130180287.1 and WP_018597912.1 and WP_018597527.1 and WP_018597894.1 and WP_029469161.1 and WP_018597038.1 and WP_130182016.1 and WP_018597899.1 and WP_029468293.1 and WP_018598507.1 and WP_174717643.1 and WP_018597480.1 and WP_033139666.1 and WP_130180616.1 and WP_130179469.1 and WP_018597907.1 and WP_018598534.1 and WP_003022746.1 and WP_206539809.1 and WP_130181621.1 and WP_026255435.1 and WP_130180617.1 and WP_018595064.1 and WP_018595062.1 and WP_130182326.1 and WP_018593782.1 and WP_018598007.1 and WP_018596937.1 and WP_018595864.1 and WP_018595061.1 and WP_018597898.1 and WP_029471026.1 and WP_018597901.1 and WP_018598160.1 and WP_018597904.1) or WP_018596966.1 or WP_130181766.1 or WP_073106812.1 or WP_243126107.1 or WP_033139665.1

181. polyphosphate kinase (rxn09176_c0), EC 2.7.4.1
   ATP + Phosphate <-> ADP + PPi  (cytosol)
   Genes: WP_130181226.1

182. dTDP-6-deoxy-L-mannose:NADP+ 4-oxidoreductase (rxn03269_c0), EC 1.1.1.133
   GDP-L-rhamnose + NADP <-> GDP-4-oxo-L-rhamnose + NADPH + H+  (cytosol)
   Genes: WP_130182062.1

183. CDP-diacylglycerol synthetase (n-C16:1) (rxn08310_c0), EC 2.7.7.41
   1,2-dihexadec-9-enoyl-sn-glycerol 3-phosphate + CTP -> PPi + H+ + CDP-1,2-dihexadec-9-enoylglycerol  (cytosol)
   Genes: WP_130182196.1

184. anteisopentadecanoyl-phosphatidate cytidylyltransferase (rxn10224_c0), EC 2.7.7.41
   1,2-dianteisopentadecanoyl-sn-glycerol 3-phosphate + CTP -> PPi + H+ + CDP-1,2-dianteisopentadecanoylglycerol  (cytosol)
   Genes: WP_130182196.1

185. N-Acetyl-D-glucosamine(anhydrous)N-Acetylmuramyl-tripeptide amidase (rxn08073_c0)
   N-Acetyl-D-glucosamine(anhydrous)N-Acetylmuramyl-tripeptide + H2O <-> L-alanine-D-glutamate-meso-2,6-diaminoheptanedioate + N-Acetyl-D-glucosamine(anhydrous)N-Acetylmuramic acid  (cytosol)
   Genes: WP_029469944.1 or WP_130180788.1 or WP_130182154.1 or WP_029469566.1 or WP_243126025.1

186. anhydrous-N-Acetylmuramyl-tripeptide amidase (rxn08123_c0)
   1,6-anhydrous-N-Acetylmuramyl-tripeptide + H2O <-> 1,6-anhydrous-N-Acetylmuramate + L-alanine-D-glutamate-meso-2,6-diaminoheptanedioate  (cytosol)
   Genes: WP_029469944.1 or WP_130180788.1 or WP_130182154.1 or WP_029469566.1 or WP_243126025.1

187. anhydrous-N-Acetylmuramyl-tetrapeptide amidase (rxn08124_c0)
   1,6-anhydrous-N-Acetylmuramyl-tetrapeptide + H2O <-> L-alanine-D-glutamate-meso-2,6-diaminoheptanedioate-D-alanine + 1,6-anhydrous-N-Acetylmuramate  (cytosol)
   Genes: WP_029469944.1 or WP_130180788.1 or WP_130182154.1 or WP_029469566.1 or WP_243126025.1

188. N-Acetyl-D-glucosamine(anhydrous)N-Acetylmuramyl-tetrapeptide amidase (rxn08076_c0)
   N-Acetyl-D-glucosamine(anhydrous)N-Acetylmuramyl-tetrapeptide + H2O <-> L-alanine-D-glutamate-meso-2,6-diaminoheptanedioate-D-alanine + N-Acetyl-D-glucosamine(anhydrous)N-Acetylmuramic acid  (cytosol)
   Genes: WP_029469944.1 or WP_130180788.1 or WP_130182154.1 or WP_029469566.1 or WP_243126025.1

189. Lysophospholipase L2 (2-acylglycerophosphoglycerol, n-C14:1) (rxn08847_c0), EC 3.1.1.5
   2-Acyl-sn-glycero-3-phosphoglycerol tetradec-7-enoyl + H2O -> H+ + Glycerophosphoglycerol + tetradecenoate  (cytosol)
   Genes: WP_026255562.1 or WP_130181461.1

190. Fructoselysine Kinase (rxn08532_c0)
   ATP + fructoselysine -> fructoselysine Phosphate + ADP  (cytosol)
   Genes: WP_130179557.1

191. NADH:hydrogen-peroxide oxidoreductase (rxn00066_c0), EC 1.11.1.1
   NADH + H2O2 + H+ -> 2 H2O + NAD  (cytosol)
   Genes: WP_130181663.1 or WP_018594061.1

192. 1-Deoxy-D-xylulose kinase (rxn08380_c0), EC 2.7.1.-
   1-Deoxy-D-xylulose + ATP -> ADP + H+ + 1-deoxy-D-xylulose5-phosphate  (cytosol)
   Genes: WP_130179943.1 or WP_130181196.1 or WP_115624766.1 or WP_130180856.1 or WP_130179952.1 or WP_018594383.1 or WP_103732482.1

193. Maltodextrin glucosidase (dextrin) (rxn09989_c0)
   Dextrin + 5 H2O -> 6 D-Glucose  (cytosol)
   Genes: WP_130180417.1 or WP_130179817.1

194. 3-Phospho-D-glyceroyl phosphate phosphohydrolase (rxn01103_c0), EC 3.6.1.7
   H2O + 1,3-Bisphospho-D-glycerate -> Phosphate + H+ + 3-Phosphoglycerate  (cytosol)
   Genes: WP_130180715.1

195. ATP:D-fructose 6-phosphotransferase (rxn00547_c0), EC 2.7.1.1, 2.7.1.4
   D-Fructose + ATP -> ADP + H+ + D-fructose-6-phosphate  (cytosol)
   Genes: WP_018593054.1

196. D-glucose-6-phosphate aldose-ketose-isomerase (rxn00558_c0), EC 5.3.1.9
   D-glucose-6-phosphate <-> D-fructose-6-phosphate  (cytosol)
   Genes: WP_130179754.1 or WP_130180047.1

197. Arbutin 6-phosphate glucohydrolase (rxn08025_c0), EC 3.2.1.86
   H2O + Arbutin-6P <-> D-glucose-6-phosphate + Quinol  (cytosol)
   Genes: WP_130180197.1

198. 1-octadec-7-enoyl-sn-glycerol 3-phosphate O-acyltransferase (n-C18:1) (rxn08089_c0), EC 2.3.1.51
   Octadecenoyl-ACP + H+ + 1-octadec-11-enoyl-sn-glycerol 3-phosphate -> 1,2-dioctadec-11-enoyl-sn-glycerol 3-phosphate + ACP  (cytosol)
   Genes: WP_029471005.1 or WP_130179487.1

199. CDP-diacylglycerol synthetase (n-C18:1) (rxn08312_c0), EC 2.7.7.41
   CTP + 1,2-dioctadec-11-enoyl-sn-glycerol 3-phosphate -> PPi + H+ + CDP-1,2-dioctadec-11-enoylglycerol  (cytosol)
   Genes: WP_130182196.1

200. 13-methyl-3-hydroxy-tetra-decanoyl-ACP hydro-lyase (rxn05402_c0), EC 4.2.1.0
   13-methyl-3-hydroxy-tetra-decanoyl-ACP <-> 13-methyl-trans-tetra-dec-2-enoyl-ACP + H2O  (cytosol)
   Genes: WP_018596565.1

201. 6-phospho-beta-glucosidase (rxn09992_c0)
   H2O + Salicin-6P -> D-glucose-6-phosphate + Saligenin  (cytosol)
   Genes: WP_130180197.1

202. anteisoheptadecanoyl-phosphatidate cytidylyltransferase (rxn10221_c0), EC 2.7.7.41
   1,2-dianteisoheptadecanoyl-sn-glycerol 3-phosphate + CTP -> PPi + H+ + CDP-1,2-dianteisoheptadecanoylglycerol  (cytosol)
   Genes: WP_130182196.1

203. 3-hydroxyacyl-[acyl-carrier-protein] dehydratase (n-C18:0) (rxn07979_c0), EC 4.2.1.61
   R-3-Hydroxyoctadecanoyl-acyl-carrierprotein- <-> trans-octadec-2-enoyl-[acyl-carrier protein] + H2O  (cytosol)
   Genes: WP_018596565.1

204. teichuronic acid (n=45), unlinked, GalNAc-GlcA repeated (rxn09996_c0)
   45 UDP-N-acetyl-D-galactosamine + 45 UDPglucuronate <-> teichuronic acid (GlcA + GalNac, 45 repeating unit) + 45 UDP + 45 UMP  (cytosol)
   Genes: WP_118635432.1

205. 3-Oxooctodecanoyl-ACP:malonyl-[acyl-carrier-protein] C-acyltransferase (decarboxylating) (rxn05460_c0), EC 2.3.1.0
   hexadecanoyl-acp + Malonyl-acyl-carrierprotein- -> CO2 + ACP + 3-Oxooctodecanoyl-ACP  (cytosol)
   Genes: WP_130182350.1

206. 3-Hydroxyoctodecanoyl-ACP:NADP+ oxidoreductase (rxn05461_c0), EC 1.1.1.0
   3-Oxooctodecanoyl-ACP + NADPH + H+ <-> 3-Hydroxyoctodecanoyl-ACP + NADP  (cytosol)
   Genes: WP_018596568.1

207. trans-Octodec-2-enoyl-ACP hydro-lyase (rxn05462_c0), EC 4.2.1.0
   3-Hydroxyoctodecanoyl-ACP <-> trans-Octodec-2-enoyl-ACP + H2O  (cytosol)
   Genes: WP_018596565.1

208. L-Lactate dehydrogenase (menaquinone) (rxn08793_c0), EC 1.1.2.3
   L-Lactate + Menaquinone 8 -> Pyruvate + Menaquinol 8  (cytosol)
   Genes: WP_018597889.1 or WP_018595170.1 or WP_205730550.1

209. anteisopentadecanoyl-lipoteichoic acid synthesis (n=24), linked, unsubstituted (rxn10296_c0), EC 2.7.8.12
   Diglucosyl-1,2 dianteisopentadecanoylglycerol + 24 CDPglycerol <-> 24 CMP + 24 H+ + Anteisopentadecanoyllipoteichoic acid (n=24), linked, unsubstituted  (cytosol)
   Genes: WP_130182475.1 or WP_130182483.1

210. 9-methyl-3-hydroxy-decanoyl-ACP hydro-lyase (rxn05394_c0), EC 4.2.1.0
   9-methyl-3-hydroxy-decanoyl-ACP <-> 9-methyl-trans-dec-2-enoyl-ACP + H2O  (cytosol)
   Genes: WP_018596565.1

211. anteisoheptadecanoyl-lipoteichoic acid synthesis (n=24), linked, unsubstituted (rxn10293_c0), EC 2.7.8.12
   Diglucosyl-1,2 dianteisoheptadecanoylglycerol + 24 CDPglycerol <-> Anteisoheptadecanoyllipoteichoic acid (n=24), linked, unsubstituted + 24 CMP + 24 H+  (cytosol)
   Genes: WP_130182475.1 or WP_130182483.1

212. Lysophospholipase L2 (2-acylglycerophosphoethanolamine, n-C14:1) (rxn08840_c0), EC 3.1.1.5
   2-Acyl-sn-glycero-3-phosphoethanolamine tetradec-7-enoyl + H2O -> H+ + Glycerophosphoethanolamine + tetradecenoate  (cytosol)
   Genes: WP_026255562.1 or WP_130181461.1

213. ATP:5-dehydro-2-deoxy-D-gluconate 6-phosphotransferase (rxn03932_c0)
   ATP + DKH -> ADP + H+ + DKHP  (cytosol)
   Genes: WP_115623481.1

214. FACOAL140(ISO) (rxn05247_c0), EC 6.2.1.3
   fa1 + ATP + CoA -> fa1coa + PPi + AMP  (cytosol)
   Genes: WP_130181999.1 or WP_130180842.1

215. CDP-diacylglycerol synthetase (n-C16:0) (rxn08309_c0), EC 2.7.7.41
   1,2-dihexadecanoyl-sn-glycerol 3-phosphate + CTP -> PPi + H+ + CDP-1,2-dihexadecanoylglycerol  (cytosol)
   Genes: WP_130182196.1

216. Glycolate oxidase (rxn08655_c0)
   Glycolate + Ubiquinone-8 <-> Glyoxalate + Ubiquinol-8  (cytosol)
   Genes: WP_130179455.1

217. aldehyde dehydrogenase (glyoxylate, NAD) (rxn05734_c0)
   Glyoxalate + H2O + NAD <-> Oxalate + NADH + 2 H+  (cytosol)
   Genes: WP_130181394.1

218. RXN-13329 (rxn23589_c0)
   NH3 + Glyoxalate -> H2O + Iminoglycine  (cytosol)

219. PPTT (rxn03892_c0), EC 2.5.1.-, 2.5.1.33
   Isopentenyldiphosphate + pendp -> PPi + H+ + all-trans-Hexaprenyl diphosphate  (cytosol)
   Genes: WP_029468796.1

220. trans-hexaprenyltranstransferase (rxn03891_c0), EC 2.5.1.-, 2.5.1.30
   Isopentenyldiphosphate + all-trans-Hexaprenyl diphosphate -> all-trans-Heptaprenyl diphosphate + PPi + H+  (cytosol)
   Genes: WP_029468796.1

221. rxn12008 (rxn12008_c0), EC 2.5.1.-
   Isopentenyldiphosphate + all-trans-Heptaprenyl diphosphate -> Farnesylfarnesylgeraniol + PPi + H+  (cytosol)

222. Glycerone phosphate phosphohydrolase (alkaline optimum) (rxn00743_c0), EC 3.1.3.1, 3.1.3.2
   H2O + Glycerone-phosphate -> Phosphate + Glycerone  (cytosol)
   Genes: WP_018596869.1

223. FACOAL170(ISO) (rxn05252_c0), EC 6.2.1.3
   fa11 + ATP + CoA -> fa11coa + PPi + AMP  (cytosol)
   Genes: WP_130181999.1 or WP_130180842.1

224. isopentadecanoyl-lipoteichoic acid synthesis (n=24), linked, unsubstituted (rxn10295_c0), EC 2.7.8.12
   Diglucosyl-1,2 diisopentadecanoylglycerol + 24 CDPglycerol <-> 24 CMP + 24 H+ + Isopentadecanoyllipoteichoic acid (n=24), linked, unsubstituted  (cytosol)
   Genes: WP_130182475.1 or WP_130182483.1

225. Lysophospholipase L1 (2-acylglycerophosphoethanolamine, n-C18:0) (periplasm) (rxn08808_c0), EC 3.1.1.5
   H2O + H+ + L-2-Lysophosphatidylethanolamine -> Glycerophosphoethanolamine + ocdca  (cytosol)
   Genes: WP_026255562.1 or WP_130181461.1

226. FACOAL150(ISO) (rxn05249_c0), EC 6.2.1.3
   fa3 + ATP + CoA -> fa3coa + PPi + AMP  (cytosol)
   Genes: WP_130181999.1 or WP_130180842.1

227. isopentadecanoyl-phosphatidate cytidylyltransferase (rxn10223_c0), EC 2.7.7.41
   1,2-diisopentadecanoyl-sn-glycerol 3-phosphate + CTP -> PPi + H+ + CDP-1,2-diisopentadecanoylglycerol  (cytosol)
   Genes: WP_130182196.1

228. Dihydrolipoamide:NAD+ oxidoreductase (rxn01241_c0), EC 1.8.1.4
   Dihydrolipoamide + NAD <-> Lipoamide + NADH + H+  (cytosol)
   Genes: WP_130180870.1

229. Glycolate oxidase (rxn08656_c0)
   Glycolate + Menaquinone 8 -> Glyoxalate + Menaquinol 8  (cytosol)
   Genes: WP_130179455.1

230. Lysophospholipase L2 (2-acylglycerophosphotidate, n-C14:1) (rxn08819_c0), EC 3.1.1.5
   2-tetradec-7-enoyl-sn-glycerol 3-phosphate + H2O -> 2 H+ + Glycerol-3-phosphate + tetradecenoate  (cytosol)
   Genes: WP_026255562.1 or WP_130181461.1

231. murein D,D-endopeptidase (murein4px4px4p) (periplasm) (rxn08898_c0)
   three disacharide linked murein units (tetrapeptide crosslinked tetrapeptide (A2pm->D-ala) & tetrapeptide corsslinked tetrapeptide (A2pm->D-ala)) (middle of chain) + H2O <-> three disacharide linked murein units (tetrapeptide crosslinked tetrapeptide (A2pm->D-ala), one uncrosslinked tetrapaptide) (middle of chain)  (cytosol)
   Genes: WP_243125982.1 or WP_130180689.1 or WP_130181849.1 or WP_130182493.1 or WP_018597606.1 or WP_243125954.1 or WP_130180290.1 or WP_033144052.1 or WP_130181749.1

232. 6-phospho-beta-D-glucosyl-(1->4)-D-glucose 6-phosphoglucohydrolase (rxn00608_c0), EC 3.2.1.86
   cellobiose 6-phoshate + H2O -> D-Glucose + D-glucose-6-phosphate  (cytosol)
   Genes: WP_130180197.1

233. myristoyl-lipoteichoic acid synthesis (n=24), linked, unsubstituted (rxn10290_c0), EC 2.7.8.12
   Diglucosyl-1,2 dimyristoylglycerol + 24 CDPglycerol <-> 24 CMP + 24 H+ + Myristoyllipoteichoic acid (n=24), linked, unsubstituted  (cytosol)
   Genes: WP_130182475.1 or WP_130182483.1

234. Undecaprenyl-diphospho-N-acetylmuramoyl-(N-acetylglucosamine)- (rxn03409_c0), EC 6.3.1.2
   ATP + NH3 + Undecaprenyl-diphospho-N-acetylmuramoyl--N-acetylglucosamine-L-ala-D-glu-meso-2-6-diaminopimeloyl-D-ala-D-ala -> Undecaprenyl-diphospho-N-acetylmuramoyl-(N-acetylglucosamine)-L-alanyl-D-glutaminyl-meso-2,6-diaminopimeloyl-D-alanyl-D-alanine + ADP + Phosphate + H+  (cytosol)
   Genes: WP_130180087.1 or WP_130180299.1

235. CDP-glycerol:poly(glycerophosphate) glycerophosphotransferase (rxn10192_c0), EC 2.7.8.12
   N-Acetyl-beta-D-mannosaminyl-1,4-N-acetyl-D- glucosaminyldiphosphoundecaprenol + 45 CDPglycerol <-> 45 CMP + 45 H+ + Prenol-45n teichoic acid  (cytosol)
   Genes: (WP_130182475.1 or WP_130182483.1) and WP_130182482.1

236. Poly(glycerol-phosphate) alpha-glucosyltransferase (rxn10193_c0), EC 2.4.1.52
   45 UDP-glucose + Prenol-45n teichoic acid -> 45 UDP + Prenol-45n teichoic acid-glucose substituted  (cytosol)

237. 3-hydroxyacyl-[acyl-carrier-protein] dehydratase (n-C14:1) (rxn07977_c0), EC 4.2.1.61
   (R)-3-hydroxy-cis-myristol-7-eoyl-[acyl-carrier protein] <-> trans-3-cis-7-myristoleoyl-[acyl-carrier protein] + H2O  (cytosol)
   Genes: WP_018596565.1

238. palmitoyl-lipoteichoic acid synthesis (n=24), linked, unsubstituted (rxn10289_c0), EC 2.7.8.12
   Diglucosyl-1,2 dipalmitoylglycerol + 24 CDPglycerol <-> 24 CMP + 24 H+ + Palmitoyllipoteichoic acid (n=24), linked, unsubstituted  (cytosol)
   Genes: WP_130182475.1 or WP_130182483.1

239. hydrogen peroxide reductase (thioredoxin) (rxn09296_c0), EC 1.11.1.-
   H2O2 + trdrd -> 2 H2O + trdox  (cytosol)
   Genes: WP_130181486.1

240. Cystathionine L-homocysteine-lyase (deaminating) (rxn00950_c0), EC 4.4.1.8
   Cystathionine + H2O -> NH3 + Pyruvate + Homocysteine  (cytosol)
   Genes: WP_130181810.1 or WP_130179756.1

241. 4-amino-2-methyl-5-phosphomethylpyrimidine synthetase (rxn08131_c0)
   H2O + NAD + AIR <-> NADH + 2 Formate + 4 H+ + 4-Amino-5-phosphomethyl-2-methylpyrimidine  (cytosol)
   Genes: WP_130180159.1

242. Cobalt-precorrin-2 C(20)-methyltransferase (rxn04046_c0), EC 2.1.1.151
   S-Adenosyl-L-methionine + 2 H+ + Cobalt-precorrin 2 <-> S-Adenosyl-homocysteine + Cobalt-precorrin 3  (cytosol)
   Genes: WP_029468721.1

243. isoheptadecanoyl-phosphatidate cytidylyltransferase (rxn10220_c0), EC 2.7.7.41
   1,2-diisoheptadecanoyl-sn-glycerol 3-phosphate + CTP -> PPi + H+ + CDP-1,2-diisoheptadecanoylglycerol  (cytosol)
   Genes: WP_130182196.1

244. polyphosphate kinase (rxn00104_c0), EC 2.7.4.1
   ATP + PPi + H+ <-> ADP + Triphosphate  (cytosol)
   Genes: WP_130181226.1

245. adenylate kinase (Inorganic triphosphate) (rxn10052_c0)
   AMP + Triphosphate <-> ADP + PPi  (cytosol)
   Genes: WP_018597914.1

246. rxn42230_c0, EC 2.5.1.17
   Reduced-Flavoproteins + 2 Cbi(II) + 2 ATP <-> Oxidized-Flavoproteins + 3 H+ + 2 Triphosphate + 2 Adenosyl cobinamide  (cytosol)
   Genes: WP_130181941.1 or WP_018593168.1 or WP_130181941.1

247. (S)-2-Aceto-2-hydroxybutanoate pyruvate-lyase (carboxylating) (rxn03194_c0), EC 2.2.1.6
   2-Oxobutyrate + 2-Hydroxyethyl-ThPP <-> TPP + 2-Aceto-2-hydroxybutanoate  (cytosol)
   Genes: (WP_018596730.1 or WP_018593708.1) and (WP_243126110.1 or WP_130182262.1)

248. 4-(phosphonooxy)threonine:NAD oxidoreductase (rxn11663_c0), EC 1.1.1.262
   NAD + 4-(Phosphonooxy)-threonine -> 3-Amino-2-oxopropyl phosphate + NADH + CO2  (cytosol)
   Genes: WP_130183023.1 or WP_243125913.1

249. acetyl-CoA:corrinoid protein O-acetyltransferase (rxn12080_c0), EC 2.3.1.169
   Corrinoid + Acetyl-CoA + 2 H+ <-> Methylcorrinoid + CoA + CO  (cytosol)
   Genes: WP_130182050.1

250. rxn04132 (rxn04132_c0)
   5-Hydroxyisourate + H2O -> CO2 + H+ + (R)-Allantoin  (cytosol)

251. rxn04133 (rxn04133_c0)
   H2O + 5-Hydroxyisourate -> Allantoin + CO2 + H+  (cytosol)

252. O-Succinylbenzoyl-CoA 1,4-dihydroxy-2-naphthoate-lyase (rxn02898_c0), EC 4.1.3.36
   Succinylbenzoyl-CoA -> CoA + 1-4-Dihydroxy-2-naphthoate  (cytosol)

253. TECA4S (rxn10197_c0)
   H2O + 30 UDP-glucose + 30 UDP-N-acetyl-D-galactosamine -> 30 UDP + 30 H+ + 30 UMP + tcam  (cytosol)

254. stearoyl-UDP-glucosyltransferase (monoglucosyl) (rxn10282_c0)
   1,2-Diacyl-sn-glycerol dioctadecanoyl + UDP-glucose -> Monoglucosyl-1,2 distearoylglycerol + UDP  (cytosol)

255. stearoyl-UDP-glucosyltransferase (diglucosyl) (rxn10273_c0)
   UDP-glucose + Monoglucosyl-1,2 distearoylglycerol -> UDP + Diglucosyl-1,2 distearoylglycerol  (cytosol)

256. stearoyl-lipoteichoic acid synthesis (n=24), linked, unsubstituted (rxn10291_c0), EC 2.7.8.12
   Diglucosyl-1,2 distearoylglycerol + 24 CDPglycerol <-> Stearoyllipoteichoic acid (n=24), linked, unsubstituted + 24 CMP + 24 H+  (cytosol)
   Genes: WP_130182475.1 or WP_130182483.1

257. stearoyl-lipoteichoic acid synthesis (n=24), linked, N-acetylglucosamine substituted (rxn10309_c0), EC 2.7.8.-
   24 UDP-N-acetylglucosamine + Stearoyllipoteichoic acid (n=24), linked, unsubstituted -> 24 UDP + Stearoyllipoteichoic acid (n=24), linked, N-acetyl-D-glucosamine  (cytosol)

258. stearoyl-lipoteichoic acid synthesis (n=24), linked, glucose substituted (rxn10300_c0), EC 2.4.1.52
   24 UDP-glucose + Stearoyllipoteichoic acid (n=24), linked, unsubstituted -> 24 UDP + Stearoyllipoteichoic acid (n=24), linked, glucose substituted  (cytosol)

259. diacylglycerol kinase (n-C18:0) (rxn08299_c0), EC 2.7.1.107
   ATP + 1,2-Diacyl-sn-glycerol dioctadecanoyl -> ADP + 1,2-dioctadecanoyl-sn-glycerol 3-phosphate  (cytosol)

260. CDP-diacylglycerol synthetase (n-C18:0) (rxn08311_c0), EC 2.7.7.41
   1,2-dioctadecanoyl-sn-glycerol 3-phosphate + CTP -> CDP-1,2-dioctadecanoylglycerol + PPi + H+  (cytosol)
   Genes: WP_130182196.1

261. Adenosine 3',5'-bisphosphate 3'-phosphohydrolase (rxn00137_c0), EC 3.1.3.7
   H2O + Adenosine 3-5-bisphosphate -> Phosphate + AMP  (cytosol)

262. 3-oxoacyl-[acyl-carrier-protein] reductase (rxn12943_c0)
   NADPH + H+ + 3-oxotetradecanoyl-acp -> 3-hydroxytetradecanoyl-acp + NADP  (cytosol)

263. 3-hydroxyacyl-[acyl-carrier-protein] dehydrase (rxn12934_c0)
   3-hydroxytetradecanoyl-acp -> H2O + (2E)-Tetradecenoyl-[acp]  (cytosol)

264. CYSTATHIONASE-RXN (rxn19346_c0)
   H2O + (2R)-2-azaniumyl-4-{[(2R)-2-azaniumyl-2-carboxylatoethyl]sulfanyl}butanoate -> L-Cysteine + L-Homoserine  (cytosol)

265. trehalose 6-phosphate:phosphate b-D-glucosyltransferase (rxn15550_c0), EC 2.4.1.216
   Phosphate + Trehalose 6-phosphate -> 6-O-phosphonato-alpha-D-glucopyranose + beta-D-Glucose 1-phosphate  (cytosol)

266. D-glucose-6-phosphate:NADP+ 1-oxidoreductase (rxn15072_c0), EC 1.1.1.49
   NADP + 6-O-phosphonato-alpha-D-glucopyranose -> NADPH + H+ + 6-phospho-D-glucono-1-5-lactone  (cytosol)

267. 4-amino-2-methyl-5-phosphomethylpyrimidine synthetase (rxn10095_c0)
   H2O + AIR -> 2 Formate + 4 H+ + 4-Amino-5-phosphomethyl-2-methylpyrimidine  (cytosol)

268. biotin-carboxyl-carrier-protein:carbon-dioxide ligase (ADP-forming) (rxn06672_c0), EC 6.3.4.14
   H2CO3 + Holo-[carboxylase] + ATP -> Carboxybiotin-carboxyl-carrier protein + ADP + Phosphate + H+  (cytosol)
   Genes: WP_130182349.1 and (WP_018596109.1 or WP_130179747.1) and WP_130182348.1

269. Acetyl-CoA:carbon-dioxide ligase (ADP-forming) (rxn06673_c0), EC 6.4.1.2
   Acetyl-CoA + Carboxybiotin-carboxyl-carrier protein -> Malonyl-CoA + Holo-[carboxylase]  (cytosol)
   Genes: (WP_130181986.1 or WP_130182347.1) and WP_130181986.1

270. quinone reductase (rxn08976_c0), EC 1.6.5.2, 1.6.5.3
   2-Demethylmenaquinone 8 + NADH + H+ -> 2-Demethylmenaquinol 8 + NAD  (cytosol)
   Genes: WP_018592967.1

271. fumarate reductase (rxn08528_c0), EC 1.3.99.1
   Fumarate + 2-Demethylmenaquinol 8 -> Succinate + 2-Demethylmenaquinone 8  (cytosol)

272. Glycolate oxidase (rxn08657_c0)
   Glycolate + 2-Demethylmenaquinone 8 -> Glyoxalate + 2-Demethylmenaquinol 8  (cytosol)
   Genes: WP_130179455.1